tarmodel (hongzhonglu/AlphaGEM): Folate biosynthesis
Organism: an organism or community that the file does not name
15 reactions and 11 genes.

1. 4-amino-4-deoxychorismate synthase, EC 2.6.1.85
   chorismate + L-glutamine → 4-amino-4-deoxychorismate + L-glutamate  (cytosol)
   Genes: A0A1D8PMB0

2. 4-aminobenzoate synthase, EC 4.1.3.38
   4-amino-4-deoxychorismate → 4-aminobenzoate + H+ + pyruvate  (cytosol)
   Genes: Q5A0H4

3. dihydrofolate synthase, EC 6.3.2.12
   7,8-dihydropteroate + ATP + L-glutamate → ADP + dihydrofolic acid + H+ + phosphate  (cytosol)
   Genes: A0A1D8PQV5
   Evidence: PMID 11731153
   Note: MetaNetX ID curated (PR #220)

4. dihydrofolate reductase, EC 1.5.1.3
   dihydrofolic acid + H+ + NADPH → NADP(+) + THF  (cytosol)
   Genes: Q5A5E0

5. tetrahydrofolate:L-glutamate gamma-ligase (ADP-forming), EC 6.3.2.17
   ATP + L-glutamate + THF ⇌ 5,6,7,8-tetrahydrofolyl-L-glutamic acid + ADP + H+ + phosphate  (cytosol)
   Genes: A0A1D8PQV5 or A0A1D8PH56
   Evidence: PMID 10799479, 21190580
   Note: MetaNetX ID curated (PR #220)

6. dihydrofolate reductase, EC 1.5.1.3
   dihydrofolic acid + H+ + NADPH → NADP(+) + THF  (mitochondrion)
   Genes: Q5A5E0

7. dihydroneopterin aldolase, EC 2.5.1.15, 2.7.6.3, 4.1.2.25
   7,8-dihydroneopterin → 2-amino-6-(hydroxymethyl)-7,8-dihydropteridin-4-ol + glycolaldehyde  (mitochondrion)
   Genes: A0A1D8PN03

8. 2-amino-4-hydroxy-6-hydroxymethyldihydropteridine diphosphokinase, EC 2.5.1.15, 2.7.6.3, 4.1.2.25
   2-amino-6-(hydroxymethyl)-7,8-dihydropteridin-4-ol + ATP → (2-amino-4-hydroxy-7,8-dihydropteridin-6-yl)methyl trihydrogen diphosphate + AMP + H+  (mitochondrion)
   Genes: A0A1D8PN03

9. dihydropteroate synthase, EC 2.5.1.15, 2.7.6.3, 4.1.2.25
   (2-amino-4-hydroxy-7,8-dihydropteridin-6-yl)methyl trihydrogen diphosphate + 4-aminobenzoate → 7,8-dihydropteroate + diphosphate  (mitochondrion)
   Genes: A0A1D8PN03
   Note: MetaNetX ID curated (PR #220)

10. dihydropteroate synthase, EC 2.5.1.15, 2.7.6.3, 4.1.2.25
   2-amino-6-(hydroxymethyl)-7,8-dihydropteridin-4-ol + 4-aminobenzoate → 7,8-dihydropteroate + H2O  (mitochondrion)
   Genes: A0A1D8PN03
   Note: MetaNetX ID curated (PR #220)

11. GTP cyclohydrolase I, EC 3.5.4.16
   GTP + H2O → 7,8-dihydroneopterin 3'-triphosphate + formate + H+  (cytosol)
   Genes: A0A1D8PP19

12. alkaline phosphatase (dihydroneopterin), EC 3.1.3.1, 3.1.3.54, 3.1.7.6
   7,8-dihydroneopterin 3'-triphosphate + 3 H2O → 7,8-dihydroneopterin + 2 H+ + 3 phosphate  (cytosol)
   Genes: Q5APN0 or A0A1D8PEV2
   Note: MetaNetX ID curated (PR #220)

13. dihydroneopterin triphosphate pyrophosphatase
   7,8-dihydroneopterin 3'-triphosphate + H2O → 7,8-dihydroneopterin 3'-phosphate + diphosphate + H+  (cytosol)

14. dihydroneopterin monophosphate dephosphorylase, EC 3.6.-.-
   7,8-dihydroneopterin 3'-phosphate + H2O → 7,8-dihydroneopterin + phosphate  (cytosol)
   Genes: P0CB54
   Note: MetaNetX ID curated (PR #220)

15. 4a-hydroxytetrahydrobiopterin hydro-lyase, EC 4.2.1.96
   4a-Hydroxytetrahydrobiopterin ⇌ H2O + Dihydrobiopterin  (mitochondrion)
   Genes: Q5ACY8
   Note: added after new annotation (PR #142) | MetaNetX ID curated (PR #220)

Genes: A0A1D8PN03, A0A1D8PMB0, Q5A0H4, Q5APN0, A0A1D8PEV2, Q5A5E0, A0A1D8PQV5, P0CB54, A0A1D8PP19, A0A1D8PH56, Q5ACY8